Amino sugar and nucleotide sugar metabolism in an organism or community that the file does not name
Subsystem of S35_minglc_871_04-11-2021 (andreas-wagner-uzh/community-assembly-2022), a genome-scale metabolic model of an organism or community that the file does not name. It holds 5 reactions.
The model file names no subsystems; reactions are grouped by the subsystem or pathway that their identifiers have in BiGG, VMH, KEGG or MetaCyc, so a group may be only a fragment of its pathway.

reaction | equation | compartment | EC | gene rule | PMID
R05332: Acetyl-CoA:D-glucosamine-1-phosphate N-acetyltransferase | Acetyl-CoA + gam1p => CoA + 2-acetamido-2-deoxy-1-O-phosphonato-alpha-D-glucopyranose | cytosol | - | - | -
R08193: N-Acetyl-D-glucosamine 1-phosphate 1,6-phosphomutase | acgam6p <=> 2-acetamido-2-deoxy-1-O-phosphonato-alpha-D-glucopyranose | cytosol | - | - | -
R01805: N-Acetylneuraminate 9-phosphate phosphohydrolase | H2O + N-Acetylneuraminate 9-phosphate => Phosphate + acnam | cytosol | - | - | -
R01200: N-Acetyl-D-glucosamine amidohydrolase | H2O + N-Acetyl-D-glucosamine <=> Acetate + gam | cytosol | - | - | -
R03191: UDP-N-acetylmuramate:NADP+ oxidoreductase | NADH + H+ + uaccg => NAD + uamr | cytosol | - | - | -